Fatty acid elongation in Bacteroidales bacterium UBA6360
Subsystem of 1950683.0 (lanl/friendlyNets), a genome-scale metabolic model of Bacteroidales bacterium UBA6360. It holds 15 reactions and 2 genes.
The model file names no subsystems; reactions are grouped by the subsystem or pathway that their identifiers have in BiGG, VMH, KEGG or MetaCyc, so a group may be only a fragment of its pathway.

- NAD + (S)-3-Hydroxyhexadecanoyl-CoA ⇌ NADH + 3-Oxopalmitoyl-CoA + H+ in the cytosol. (S)-3-Hydroxyhexadecanoyl-CoA:NAD+ oxidoreductase (EC 1.1.1.211, 1.1.1.35), encoded by MDA3822263.1.
- Myristoyl-CoA + Acetyl-CoA ⇌ CoA + 3-Oxopalmitoyl-CoA in the cytosol. myristoyl-CoA:acetylCoA C-myristoyltransferase (EC 2.3.1.155, 2.3.1.16), encoded by MDA3822261.1.
- Hexanoyl-CoA + Acetyl-CoA ⇌ 3-Oxooctanoyl-CoA + CoA in the cytosol. Hexanoyl-CoA:acetyl-CoA C-acyltransferase (EC 2.3.1.16), encoded by MDA3822261.1.
- (S)-Hydroxyoctanoyl-CoA + NAD ⇌ NADH + H+ + 3-Oxooctanoyl-CoA in the cytosol. (S)-Hydroxyoctanoyl-CoA:NAD+ oxidoreductase (EC 1.1.1.211, 1.1.1.35), encoded by MDA3822263.1.
- (S)-3-Hydroxytetradecanoyl-CoA + NAD ⇌ 3-Oxotetradecanoyl-CoA + NADH + H+ in the cytosol. (S)-3-Hydroxytetradecanoyl-CoA:NAD+ oxidoreductase (EC 1.1.1.211, 1.1.1.35), encoded by MDA3822263.1.
- (S)-Hydroxydecanoyl-CoA + NAD ⇌ 3-Oxodecanoyl-CoA + NADH + H+ in the cytosol. (S)-Hydroxydecanoyl-CoA:NAD+ oxidoreductase (EC 1.1.1.211, 1.1.1.35), encoded by MDA3822263.1.
- Acetyl-CoA + Octanoyl-CoA ⇌ CoA + 3-Oxodecanoyl-CoA in the cytosol. Octanoyl-CoA:acetyl-CoA C-acyltransferase (EC 2.3.1.16), encoded by MDA3822261.1.
- Acetyl-CoA + Decanoyl-CoA ⇌ 3-Oxododecanoyl-CoA + CoA in the cytosol. Decanoyl-CoA:acetyl-CoA C-acyltransferase (EC 2.3.1.16), encoded by MDA3822261.1.
- (S)-3-Hydroxydodecanoyl-CoA + NAD ⇌ NADH + H+ + 3-Oxododecanoyl-CoA in the cytosol. (S)-3-Hydroxydodecanoyl-CoA:NAD+ oxidoreductase (EC 1.1.1.211, 1.1.1.35), encoded by MDA3822263.1.
- (S)-Hydroxyhexanoyl-CoA + NAD ⇌ 3-Oxohexanoyl-CoA + NADH + H+ in the cytosol. (S)-Hydroxyhexanoyl-CoA:NAD+ oxidoreductase (EC 1.1.1.211, 1.1.1.35), encoded by MDA3822263.1.
- Acetyl-CoA + Butyryl-CoA ⇌ CoA + 3-Oxohexanoyl-CoA in the cytosol. butanoyl-CoA:acetyl-CoA C-butanoyltransferase (EC 2.3.1.16, 2.3.1.9), encoded by MDA3822261.1.
- (S)-Hydroxydecanoyl-CoA → H2O + (2E)-Decenoyl-CoA in the cytosol. (S)-Hydroxydecanoyl-CoA hydro-lyase (EC 4.2.1.17, 4.2.1.74), no gene assigned.
- (S)-3-Hydroxydodecanoyl-CoA → H2O + (2E)-Dodecenoyl-CoA in the cytosol. (S)-3-Hydroxydodecanoyl-CoA hydro-lyase (EC 4.2.1.17, 4.2.1.74), no gene assigned.
- (S)-Hydroxyoctanoyl-CoA → H2O + (2E)-Octenoyl-CoA in the cytosol. (S)-Hydroxyoctanoyl-CoA hydro-lyase (EC 4.2.1.17, 4.2.1.74), no gene assigned.
- (S)-Hydroxyhexanoyl-CoA → H2O + (2E)-Hexenoyl-CoA in the cytosol. (S)-Hydroxyhexanoyl-CoA hydro-lyase (EC 4.2.1.-, 4.2.1.17, 4.2.1.74), no gene assigned.